One subsystem of 165186.0 (lanl/friendlyNets), a genome-scale metabolic model of uncultured Ruminococcus sp.: 15 reactions and 50 genes.
The model file names no subsystems; reactions are grouped by the subsystem or pathway that their identifiers have in BiGG, VMH, KEGG or MetaCyc, so a group may be only a fragment of its pathway.

- H2O + 2 ATP + CO2 + NH3 => Carbamoylphosphate + 2 ADP + Phosphate + 3 H+ in the cytosol. Carbon-dioxide:ammonia ligase (ADP-forming,carbamate-phosphorylating) (EC 6.3.4.16, 6.3.4.16-), encoded by SCJ30326.1 or SCI45386.1.
- H2O + NAD + L-Alanine <=> NADH + NH3 + Pyruvate + H+ in the cytosol. L-Alanine:NAD+ oxidoreductase (deaminating) (EC 1.4.1.1), encoded by SCI16387.1.
- O2 + H2O + L-Aspartate => NH3 + H2O2 + Oxaloacetate in the cytosol. L-Aspartic acid:oxygen oxidoreductase (deaminating) (EC 1.4.3.16, 1.4.3.2), encoded by SCJ11649.1 or SCJ32902.1 or SCJ57687.1.
- 2-Oxoglutarate + L-Aspartate <=> L-Glutamate + Oxaloacetate in the cytosol. L-Aspartate:2-oxoglutarate aminotransferase (EC 2.6.1.1), encoded by SCJ64679.1 or SCJ38358.1 or SCJ36023.1 or SCI64606.1 or SCI82064.1 or SCI99784.1 or SCJ10580.1 or SCI15360.1 or SCI13839.1 or SCI81721.1 or SCI51689.1 or SCJ09437.1 or SCI13914.1 or SCJ41068.1 or SCJ64679.1 or SCI99784.1 or SCI51689.1 or SCJ38358.1.
- L-Glutamine + D-fructose-6-phosphate <=> L-Glutamate + D-Glucosamine phosphate in the cytosol. L-glutamine:D-fructose-6-phosphate isomerase (deaminating) (EC 2.6.1.16), encoded by SCJ68489.1 or SCI49906.1.
- ATP + NH3 + L-Glutamate => ADP + Phosphate + L-Glutamine + H+ in the cytosol. L-Glutamate:ammonia ligase (ADP-forming) (EC 6.3.1.2), encoded by SCI58415.1 or SCJ62451.1 or SCJ04674.1.
- L-Glutamine + H2O + ATP + L-Aspartate => L-Asparagine + PPi + AMP + L-Glutamate + 2 H+ in the cytosol. L-aspartate:L-glutamine amido-ligase (AMP-forming) (EC 6.3.5.4), encoded by SCJ04598.1 or SCI33081.1 or SCI20508.1 or SCI60617.1.
- H2O + NADP + L-Glutamate <=> NADPH + NH3 + 2-Oxoglutarate + H+ in the cytosol. L-Glutamate:NADP+ oxidoreductase (deaminating) (EC 1.4.1.3, 1.4.1.4), encoded by SCJ53875.1 or SCJ46069.1 or SCJ02086.1 or SCJ04648.1 or SCI49414.1 or SCJ04623.1 or SCJ38182.1.
- NADP + 2 L-Glutamate <=> NADPH + 2-Oxoglutarate + L-Glutamine + H+ in the cytosol. L-Glutamate:NADP+ oxidoreductase (transaminating) (EC 1.4.1.13), encoded by (SCJ02086.1 or SCJ04648.1) and (SCI49414.1 or SCJ04623.1 or SCJ38182.1).
- H2O + L-Glutamine => NH3 + L-Glutamate in the cytosol. L-Glutamine amidohydrolase (EC 3.5.1.2, 3.5.1.38, 6.3.5.4), encoded by SCJ59348.1 or SCI67307.1 or SCJ59392.1 or SCI67285.1 or SCI66327.1 or SCJ16566.1.
- H2O + L-Asparagine => NH3 + L-Aspartate in the cytosol. L-Asparagine amidohydrolase (EC 3.5.1.1, 3.5.1.38), encoded by SCI36425.1 or SCI09966.1.
- ATP + NH3 + L-Aspartate => PPi + AMP + 2 H+ + L-Asparagine in the cytosol. L-Aspartate:ammonia ligase (AMP-forming) (EC 6.3.1.1, 6.3.5.4), encoded by SCI33218.1.
- Citrulline + ATP + L-Aspartate => PPi + AMP + 2 H+ + L-Argininosuccinate in the cytosol. L-Citrulline:L-aspartate ligase (AMP-forming) (EC 6.3.4.5), encoded by SCI63408.1 or SCI50431.1.
- L-Argininosuccinate <=> L-Arginine + Fumarate in the cytosol. 2-(Nomega-L-arginino)succinate arginine-lyase (fumarate-forming) (EC 4.3.2.1), encoded by SCI63380.1 or SCI46050.1.
- L-Aspartate <=> NH3 + Fumarate in the cytosol. L-Aspartate ammonia-lyase (EC 3.5.1.38, 4.3.1.1), encoded by SCJ48832.1.

Genes: SCJ11649.1, SCJ32902.1, SCJ57687.1, SCJ04598.1, SCI33081.1, SCI20508.1, SCI60617.1, SCI63380.1, SCI46050.1, SCI33218.1, SCJ68489.1, SCI49906.1, SCI58415.1, SCJ62451.1, SCJ04674.1, SCJ30326.1, SCI45386.1, SCJ59348.1, SCI67307.1, SCJ59392.1, SCI67285.1, SCI66327.1, SCJ16566.1, SCJ53875.1, SCJ46069.1, SCJ02086.1, SCJ04648.1, SCI49414.1, SCJ04623.1, SCJ38182.1, SCI16387.1, SCJ64679.1, SCJ38358.1, SCJ36023.1, SCI64606.1, SCI82064.1, SCI99784.1, SCJ10580.1, SCI15360.1, SCI13839.1, SCI81721.1, SCI51689.1, SCJ09437.1, SCI13914.1, SCJ41068.1, SCI63408.1, SCI50431.1, SCI36425.1, SCI09966.1, SCJ48832.1

Subsystem: Alanine, aspartate and glutamate metabolism